One subsystem of Listeria_monocytogenes_4a_L99 (opencobra/cobratoolbox), a genome-scale metabolic model of Listeria monocytogenes: 63 reactions and 32 genes.

- N-Acetyl-beta-D-mannosaminyl-1,4-N-acetyl-D- glucosaminyldiphosphoundecaprenol + 45 CDPglycerol ⇌ 45 H+ + Prenol-45n teichoic acid + 45 CMP in the cytosol. CDP-glycerol polyglycerophosphate glycerophosphotransferase, encoded by 565047.3.peg.1105 and (565047.3.peg.1104 or 565047.3.peg.1100).
- 45 ATP + 45 D-alanine + Prenol-45n teichoic acid → 45 H2O + 45 AMP + 45 Diphosphate + Prenol-45n teichoic acid-alanine substituted in the cytosol. D-alanine-polyphosphoribitol ligase, encoded by 565047.3.peg.997 and 565047.3.peg.999 and 565047.3.peg.1000 and 565047.3.peg.998.
- Prenol-45n teichoic acid-alanine substituted + Peptidoglycan polymer (n-1 subunits) ⇌ Undecaprenyl phosphate + glycerol teichoic acid (n=45), linked, D-ala substituted in the cytosol. Teichoic acid D-alanine substituted export, encoded by 565047.3.peg.1093 and 565047.3.peg.1092.
- UDP-N-acetyl-alpha-D-glucosamine(2-) + Undecaprenyl phosphate → UMP + Undecaprenyl diphospho N-acetyl-glucosamine in the cytosol. UDP-N-acetylglucosamine:undecaprenylphosphate N-acetylglucosamine -1-phosphate transferase, encoded by 565047.3.peg.2552 or 565047.3.peg.985.
- H2O + 30 UDPglucose + 30 UDP-N-acetyl-D-galactosamine(2-) ⇌ 30 UMP + 30 UDP + minor teichoic acid (acetylgalactosamine glucose phosphate, n=30) in the cytosol. Minor teichoic acid synthesis (n=30), encoded by 565047.3.peg.1103.
- Undecaprenyl phosphate + UDP-N-acetylmuramoyl-L-alanyl-gamma-D-glutamyl-L-lysyl-D-alanyl-D-alanine → UMP + Undecaprenyl-diphospho-N-acetylmuramoyl-L-alanyl-gamma-D-glutamyl-L-lysyl-D-alanyl-D-alanine in the cytosol. phospho-N-acetylmuramoyl-pentapeptide-transferase (gamma-glutamate) (EC 2.7.8.13), encoded by 565047.3.peg.2113.
- UDP-N-acetyl-alpha-D-glucosamine(2-) + Undecaprenyl-diphospho-N-acetylmuramoyl-L-alanyl-gamma-D-glutamyl-L-lysyl-D-alanyl-D-alanine → H+ + UDP + Undecaprenyl-diphospho-N-acetylmuramoyl-(N-acetylglucosamine)-L-alanyl-gamma-D-glutamyl-L-lysyl-D-alanyl-D-alanine in the cytosol. UDP-N-acetylglucosamine-N-acetylmuramyl-(pentapeptide)pyrophosphoryl-undecaprenol N-acetylglucosamine transferase (EC 2.4.1.227), encoded by 565047.3.peg.2110.
- ATP + Ammonium + Undecaprenyl-diphospho-N-acetylmuramoyl-(N-acetylglucosamine)-L-alanyl-gamma-D-glutamyl-L-lysyl-D-alanyl-D-alanine → H+ + phosphate + ADP + Undecaprenyl-diphospho-N-acetylmuramoyl-(N-acetylglucosamine)-L-alanyl-D-isoglutaminyl-L-lysyl-D-alanyl-D-alanine in the cytosol. glutamine synthetase (uaaGgla) (EC 6.3.1.2, 6.3.5.-), encoded by 565047.3.peg.1375.
- Undecaprenyl phosphate + UDP-N-acetylmuramoyl-L-alanyl-D-glutamyl-meso-2,6-diaminopimeloyl-D-alanyl-D-alanine → UMP + Undecaprenyl-diphospho-N-acetylmuramoyl-L-alanyl-D-glutamyl-meso-2,6-diaminopimeloyl-D-alanyl-D-alanine in the cytosol. phospho-N-acetylmuramoyl-pentapeptide-transferase (meso-2,6-diaminopimelate) (EC 2.7.8.13), encoded by 565047.3.peg.2113.
- UDP-N-acetyl-alpha-D-glucosamine(2-) + Undecaprenyl-diphospho-N-acetylmuramoyl-L-alanyl-D-glutamyl-meso-2,6-diaminopimeloyl-D-alanyl-D-alanine → H+ + UDP + Undecaprenyl-diphospho-N-acetylmuramoyl-(N-acetylglucosamine)-L-ala-D-glu-meso-2,6-diaminopimeloyl-D-ala-D-ala in the cytosol. UDP-N-acetylglucosamine-N-acetylmuramyl-(pentapeptide)pyrophosphoryl-undecaprenol N-acetylglucosamine transferase (EC 2.4.1.227), encoded by 565047.3.peg.2110.
- ATP + Ammonium + Undecaprenyl-diphospho-N-acetylmuramoyl-(N-acetylglucosamine)-L-ala-D-glu-meso-2,6-diaminopimeloyl-D-ala-D-ala → H+ + phosphate + ADP + Undecaprenyl-diphospho-N-acetylmuramoyl-(N-acetylglucosamine)-L-alanyl-D-glutaminyl-meso-2,6-diaminopimeloyl-D-alanyl-D-alanine in the cytosol. glutamine synthetase (uaagmda) (EC 6.3.1.2), encoded by 565047.3.peg.1375.
- H+ + Undecaprenyl-diphospho-N-acetylmuramoyl-(N-acetylglucosamine)-L-ala-D-glu-meso-2,6-diaminopimeloyl-D-ala-D-ala + Peptidoglycan polymer (n-1 subunits) → CO2 + Undecaprenyl diphosphate + Peptidoglycan polymer (n subunits) in the cytosol. Peptidoglycan subunit synthesis, encoded by 565047.3.peg.1974 or 565047.3.peg.2321.
- H2O + Undecaprenyl diphosphate → H+ + phosphate + Undecaprenyl phosphate in the cytosol. undecaprenyl-diphosphatase, no gene assigned.
- Peptidoglycan polymer (n-1 subunits) + Prenol-45n teichoic acid-glucose substituted ⇌ Undecaprenyl phosphate + glycerol teichoic acid (n=45), linked, glucose substituted in the cytosol. Teichoic acid glucose substituted export, encoded by 565047.3.peg.1093 and 565047.3.peg.1092.
- Prenol-45n teichoic acid + Peptidoglycan polymer (n-1 subunits) ⇌ Undecaprenyl phosphate + glycerol teichoic acid (n=45), linked, unsubstituted in the cytosol. Teichoic acid unsubstituted export, encoded by 565047.3.peg.1093 and 565047.3.peg.1092.
- 45 UDPglucose + Prenol-45n teichoic acid ⇌ 45 H+ + 45 UDP + Prenol-45n teichoic acid-glucose substituted in the cytosol. Polyglycerol-phosphate alpha-glucosyltransferase, no gene assigned.
- Ethanolamine → acetaldehyde + Ammonium in the cytosol. Ethanolamine ammonia-lyase (EC 4.3.1.7), encoded by 565047.3.peg.1173 or 565047.3.peg.1172.
- Acetyl-CoA + D-Glucosamine 1-phosphate → H+ + CoA + N-Acetyl-D-glucosamine 1-phosphate in the cytosol. glucosamine-1-phosphate N-acetyltransferase (EC 2.3.1.157, 2.3.1.4), encoded by 565047.3.peg.215 and 565047.3.peg.215.
- ATP + Ammonium + Undecaprenyl-diphospho-N-acetylmuramoyl-(N-acetylglucosamine)-L-alanyl-D-glutamyl-L-lysyl-D-alanyl-D-alanine → H+ + phosphate + ADP + Undecaprenyl-diphospho-N-acetylmuramoyl-(N-acetylglucosamine)-L-alanyl-D-glutaminyl-L-lysyl-D-alanyl-D-alanine in the cytosol. glutamine synthetase (uaaAgld) (EC 6.3.1.2), encoded by 565047.3.peg.1375.
- fa6coa,Iso-C16:0 CoA Isohexadecanoyl-CoA + Glycerol 3-phosphate ⇌ CoA + 1-hexadecanoyl-sn-glycerol 3-phosphate in the cytosol. Hexadecanoyl(palmitoyl)-glycerol-3-phosphate O-acyltransferase, encoded by 565047.3.peg.1356 and (565047.3.peg.1891 or 565047.3.peg.1892).
- UDPglucose + 1,2-Diisoheptadecanoyl-sn-glycerol ⇌ H+ + UDP + Monoglucosyl-1,2 diisoheptadecanoylglycerol in the cytosol. isoheptadecanoyl-UDP-glucosyltransferase (monoglucosyl), no gene assigned.
- UDPglucose + Monoglucosyl-1,2 diisoheptadecanoylglycerol ⇌ H+ + UDP + Diglucosyl-1,2 diisoheptadecanoylglycerol in the cytosol. isoheptadecanoyl-UDP-glucosyltransferase (diglucosyl), no gene assigned.
- 24 CDPglycerol + Diglucosyl-1,2 diisoheptadecanoylglycerol ⇌ 24 H+ + 24 CMP + Isoheptadecanoyllipoteichoic acid (n=24), linked, unsubstituted in the cytosol. isoheptadecanoyl-lipoteichoic acid synthesis (n=24), linked, unsubstituted, encoded by 565047.3.peg.1104 or 565047.3.peg.1100.
- 24 UDPglucose + Isoheptadecanoyllipoteichoic acid (n=24), linked, unsubstituted ⇌ 24 H+ + 24 UDP + Isoheptadecanoyllipoteichoic acid (n=24), linked, glucose substituted in the cytosol. Isoheptadecanoyl-lipoteichoic acid synthesis n=24 linked glucose substituted, no gene assigned.
- 24 ATP + 24 D-alanine + Isoheptadecanoyllipoteichoic acid (n=24), linked, unsubstituted → 24 H2O + 24 AMP + 24 Diphosphate + Isoheptadecanoyllipoteichoic acid (n=24), linked, D-alanine substituted in the cytosol. Isoheptadecanoyl-lipoteichoic acid synthesis n=24 unlinked D-alanine substituted, encoded by 565047.3.peg.997.
- 24 UDP-N-acetyl-alpha-D-glucosamine(2-) + Isoheptadecanoyllipoteichoic acid (n=24), linked, unsubstituted ⇌ 24 H+ + 24 UDP + Isoheptadecanoyllipoteichoic acid (n=24), linked, N-acetyl-D-glucosamine in the cytosol. isoheptadecanoyl-lipoteichoic acid synthesis (n=24), linked, N-acetylglucosamine substituted, encoded by 565047.3.peg.2552 or 565047.3.peg.985.
- D-Glucosamine 1-phosphate ⇌ D-Glucosamine 6-phosphate in the cytosol. phosphoglucosamine mutase (EC 5.4.2.10), encoded by 565047.3.peg.1954 or 565047.3.peg.2209.
- Stearoyl-CoA (n-C18:0CoA) + Glycerol 3-phosphate → CoA + 1-octadecanoyl-sn-glycerol 3-phosphate in the cytosol. Stearoyl-glycerol-3-phosphate O-acyltransferase, encoded by 565047.3.peg.1356 and (565047.3.peg.1891 or 565047.3.peg.1892).
- 1,2-Diacyl-sn-glycerol (dioctadecanoyl, n-C18:0) + UDPglucose → H+ + UDP + Monoglucosyl-1,2 distearoylglycerol in the cytosol. Stearoyl-UDP-glucosyltransferase monoglucosyl, no gene assigned.
- UDPglucose + Monoglucosyl-1,2 distearoylglycerol → H+ + UDP + Diglucosyl-1,2 distearoylglycerol in the cytosol. Stearoyl-UDP-glucosyltransferase diglucosyl, no gene assigned.
- 24 CDPglycerol + Diglucosyl-1,2 distearoylglycerol ⇌ 24 H+ + 24 CMP + Stearoyllipoteichoic acid (n=24), linked, unsubstituted in the cytosol. stearoyl-lipoteichoic acid synthesis (n=24), linked, unsubstituted, encoded by 565047.3.peg.1104 or 565047.3.peg.1100.
- 24 UDPglucose + Stearoyllipoteichoic acid (n=24), linked, unsubstituted ⇌ 24 H+ + 24 UDP + Stearoyllipoteichoic acid (n=24), linked, glucose substituted in the cytosol. Stearoyl-lipoteichoic acsd synthesis n=24 linked glucose substituted, no gene assigned.
- 24 ATP + 24 D-alanine + Stearoyllipoteichoic acid (n=24), linked, unsubstituted → 24 H2O + 24 AMP + 24 Diphosphate + Stearoyllipoteichoic acid (n=24), linked, D-alanine substituted in the cytosol. Stearoyl-lipoteichoic acid synthesis n=24 unlinked D-alanine substituted, encoded by 565047.3.peg.997.
- 24 UDP-N-acetyl-alpha-D-glucosamine(2-) + Stearoyllipoteichoic acid (n=24), linked, unsubstituted ⇌ 24 H+ + 24 UDP + Stearoyllipoteichoic acid (n=24), linked, N-acetyl-D-glucosamine in the cytosol. stearoyl-lipoteichoic acid synthesis (n=24), linked, N-acetylglucosamine substituted, encoded by 565047.3.peg.2552 or 565047.3.peg.985.
- Tetradecanoyl-CoA (n-C14:0CoA) + Glycerol 3-phosphate ⇌ CoA + 1-tetradecanoyl-sn-glycerol 3-phosphate in the cytosol. Tetradecanoyl-CoA(myristoyl)-glycerol-3-phosphate O-acyltransferase, encoded by 565047.3.peg.1356 and (565047.3.peg.1891 or 565047.3.peg.1892).
- 24 CDPglycerol + Diglucosyl-1,2 dimyristoylglycerol ⇌ 24 H+ + 24 CMP + Myristoyllipoteichoic acid (n=24), linked, unsubstituted in the cytosol. myristoyl-lipoteichoic acid synthesis (n=24), linked, unsubstituted, encoded by 565047.3.peg.1104 or 565047.3.peg.1100.
- 24 ATP + 24 D-alanine + Myristoyllipoteichoic acid (n=24), linked, unsubstituted → 24 H2O + 24 AMP + 24 Diphosphate + Myristoyllipoteichoic acid (n=24), linked, D-alanine substituted in the cytosol. Myristoyl-lipoteichoic acid synthesis n=24 unlinked D-alanine substituted, encoded by 565047.3.peg.997.
- 24 UDP-N-acetyl-alpha-D-glucosamine(2-) + Myristoyllipoteichoic acid (n=24), linked, unsubstituted ⇌ 24 H+ + 24 UDP + Myristoyllipoteichoic acid (n=24), linked, N-acetyl-D-glucosamine in the cytosol. myristoyl-lipoteichoic acid synthesis (n=24), linked, N-acetylglucosamine substituted, encoded by 565047.3.peg.2552 or 565047.3.peg.985.
- 24 CDPglycerol + Diglucosyl-1,2 dipalmitoylglycerol ⇌ 24 H+ + 24 CMP + Palmitoyllipoteichoic acid (n=24), linked, unsubstituted in the cytosol. palmitoyl-lipoteichoic acid synthesis (n=24), linked, unsubstituted, encoded by 565047.3.peg.1104 or 565047.3.peg.1100.
- 24 ATP + 24 D-alanine + Palmitoyllipoteichoic acid (n=24), linked, unsubstituted → 24 H2O + 24 AMP + 24 Diphosphate + Palmitoyllipoteichoic acid (n=24), linked, D-alanine substituted in the cytosol. Palmitoyl-lipoteichoic acid synthesis n=24 unlinked D-alanine substituted, encoded by 565047.3.peg.997.
- 24 UDP-N-acetyl-alpha-D-glucosamine(2-) + Palmitoyllipoteichoic acid (n=24), linked, unsubstituted ⇌ 24 H+ + 24 UDP + Palmitoyllipoteichoic acid (n=24), linked, N-acetyl-D-glucosamine in the cytosol. palmitoyl-lipoteichoic acid synthesis (n=24), linked, N-acetylglucosamine substituted, encoded by 565047.3.peg.2552 or 565047.3.peg.985.
- 24 CDPglycerol + Diglucosyl-1,2 dianteisopentadecanoylglycerol ⇌ 24 H+ + 24 CMP + Anteisopentadecanoyllipoteichoic acid (n=24), linked, unsubstituted in the cytosol. anteisopentadecanoyl-lipoteichoic acid synthesis (n=24), linked, unsubstituted, encoded by 565047.3.peg.1104 or 565047.3.peg.1100.
- 24 ATP + 24 D-alanine + Anteisopentadecanoyllipoteichoic acid (n=24), linked, unsubstituted → 24 H2O + 24 AMP + 24 Diphosphate + Anteisopentadecanoyllipoteichoic acid (n=24), linked, D-alanine substituted in the cytosol. Anteisopentadecanoyl-lipoteichoic acid synthesis n=24 unlinked D-alanine substituted, encoded by 565047.3.peg.997.
- 24 UDP-N-acetyl-alpha-D-glucosamine(2-) + Anteisopentadecanoyllipoteichoic acid (n=24), linked, unsubstituted ⇌ 24 H+ + 24 UDP + Anteisopentadecanoyllipoteichoic acid (n=24), linked, N-acetyl-D-glucosamine in the cytosol. anteisopentadecanoyl-lipoteichoic acid synthesis (n=24), linked, N-acetylglucosamine substituted, encoded by 565047.3.peg.2552 or 565047.3.peg.985.
- Diglucosyl-1,2 dianteisoheptadecanoylglycerol + 24 CDPglycerol ⇌ 24 H+ + 24 CMP + Anteisoheptadecanoyllipoteichoic acid (n=24), linked, unsubstituted in the cytosol. anteisoheptadecanoyl-lipoteichoic acid synthesis (n=24), linked, unsubstituted, encoded by 565047.3.peg.1104 or 565047.3.peg.1100.
- 24 UDPglucose + Anteisoheptadecanoyllipoteichoic acid (n=24), linked, unsubstituted ⇌ 24 H+ + 24 UDP + Anteisoheptadecanoyllipoteichoic acid (n=24), linked, glucose substituted in the cytosol. Anteisoheptadecanoyl-lipoteichoic acid synthesis n=24 linked glucose substituted, no gene assigned.
- 24 ATP + 24 D-alanine + Anteisoheptadecanoyllipoteichoic acid (n=24), linked, unsubstituted → 24 H2O + 24 AMP + 24 Diphosphate + Anteisoheptadecanoyllipoteichoic acid (n=24), linked, D-alanine substituted in the cytosol. Anteisoheptadecanoyl-lipoteichoic acid synthesis n=24 unlinked D-alanine substituted, encoded by 565047.3.peg.997.
- 24 UDP-N-acetyl-alpha-D-glucosamine(2-) + Anteisoheptadecanoyllipoteichoic acid (n=24), linked, unsubstituted ⇌ 24 H+ + 24 UDP + Anteisoheptadecanoyllipoteichoic acid (n=24), linked, N-acetyl-D-glucosamine in the cytosol. anteisoheptadecanoyl-lipoteichoic acid synthesis (n=24), linked, N-acetylglucosamine substituted, encoded by 565047.3.peg.2552 or 565047.3.peg.985.
- 24 CDPglycerol + Diglucosyl-1,2 diisotetradecanoylglycerol ⇌ 24 H+ + 24 CMP + Isotetradecanoyllipoteichoic acid (n=24), linked, unsubstituted in the cytosol. isotetradecanoyl-lipoteichoic acid synthesis (n=24), linked, unsubstituted, encoded by 565047.3.peg.1104 or 565047.3.peg.1100.
- 24 ATP + 24 D-alanine + Isotetradecanoyllipoteichoic acid (n=24), linked, unsubstituted → 24 H2O + 24 AMP + 24 Diphosphate + Isotetradecanoyllipoteichoic acid (n=24), linked, D-alanine substituted in the cytosol. Isotetradecanoyl-lipoteichoic acid synthesis n=24 unlinked D-alanine substituted, encoded by 565047.3.peg.997.
- 24 UDP-N-acetyl-alpha-D-glucosamine(2-) + Isotetradecanoyllipoteichoic acid (n=24), linked, unsubstituted ⇌ 24 H+ + 24 UDP + Isotetradecanoyllipoteichoic acid (n=24), linked, N-acetyl-D-glucosamine in the cytosol. isotetradecanoyl-lipoteichoic acid synthesis (n=24), linked, N-acetylglucosamine substituted, encoded by 565047.3.peg.2552 or 565047.3.peg.985.
- 24 CDPglycerol + Diglucosyl-1,2 diisopentadecanoylglycerol ⇌ 24 H+ + 24 CMP + Isopentadecanoyllipoteichoic acid (n=24), linked, unsubstituted in the cytosol. isopentadecanoyl-lipoteichoic acid synthesis (n=24), linked, unsubstituted, encoded by 565047.3.peg.1104 or 565047.3.peg.1100.
- 24 ATP + 24 D-alanine + Isopentadecanoyllipoteichoic acid (n=24), linked, unsubstituted → 24 H2O + 24 AMP + 24 Diphosphate + Isopentadecanoyllipoteichoic acid (n=24), linked, D-alanine substituted in the cytosol. Isopentadecanoyl-lipoteichoic acid synthesis n=24 unlinked D-alanine substituted, encoded by 565047.3.peg.997.
- 24 UDP-N-acetyl-alpha-D-glucosamine(2-) + Isopentadecanoyllipoteichoic acid (n=24), linked, unsubstituted ⇌ 24 H+ + 24 UDP + Isopentadecanoyllipoteichoic acid (n=24), linked, N-acetyl-D-glucosamine in the cytosol. isopentadecanoyl-lipoteichoic acid synthesis (n=24), linked, N-acetylglucosamine substituted, encoded by 565047.3.peg.2552 or 565047.3.peg.985.
- 24 CDPglycerol + Diglucosyl-1,2 diisohexadecanoylglycerol ⇌ 24 H+ + 24 CMP + Isohexadecanoyllipoteichoic acid (n=24), linked, unsubstituted in the cytosol. isohexadecanoyl-lipoteichoic acid synthesis (n=24), linked, unsubstituted, encoded by 565047.3.peg.1104 or 565047.3.peg.1100.
- 24 ATP + 24 D-alanine + Isohexadecanoyllipoteichoic acid (n=24), linked, unsubstituted → 24 H2O + 24 AMP + 24 Diphosphate + Isohexadecanoyllipoteichoic acid (n=24), linked, D-alanine substituted in the cytosol. Isohexadecanoyl-lipoteichoic acid synthesis n=24 unlinked D-alanine substituted, encoded by 565047.3.peg.997.
- 24 UDP-N-acetyl-alpha-D-glucosamine(2-) + Isohexadecanoyllipoteichoic acid (n=24), linked, unsubstituted ⇌ 24 H+ + 24 UDP + Isohexadecanoyllipoteichoic acid (n=24), linked, N-acetyl-D-glucosamine in the cytosol. isohexadecanoyl-lipoteichoic acid synthesis (n=24), linked, N-acetylglucosamine substituted, encoded by 565047.3.peg.2552 or 565047.3.peg.985.
- H+ + NADPH + UDP-N-acetyl-3-O-(1-carboxyvinyl)-D-glucosamine → NADP+ + UDP-N-acetylmuramate in the cytosol. UDP-N-acetylenolpyruvoylglucosamine reductase (EC 1.3.1.98), encoded by 565047.3.peg.1499 or 565047.3.peg.729.
- ATP + L-alanine + UDP-N-acetylmuramate → H+ + phosphate + ADP + UDP-N-acetylmuramoyl-L-alanine in the cytosol. UDP-N-acetylmuramoyl-L-alanine synthetase (EC 6.3.2.8), encoded by 565047.3.peg.1688.
- ATP + D-Glutamate + UDP-N-acetylmuramoyl-L-alanine → H+ + phosphate + ADP + UDP-N-acetylmuramoyl-L-alanyl-D-glutamate in the cytosol. UDP-N-acetylmuramoyl-L-alanyl-D-glutamate synthetase (EC 6.3.2.9), encoded by 565047.3.peg.2111.
- ATP + meso-2,6-Diaminoheptanedioate + UDP-N-acetylmuramoyl-L-alanyl-D-glutamate → H+ + phosphate + ADP + UDP-N-acetylmuramoyl-L-alanyl-D-gamma-glutamyl-meso-2,6-diaminopimelate in the cytosol. UDP-N-acetylmuramoyl-L-alanyl-D-glutamyl-meso-2,6-diaminopimelate synthetase (EC 6.3.2.13), encoded by 565047.3.peg.2114.
- ATP + D-Alanyl-D-alanine + UDP-N-acetylmuramoyl-L-alanyl-D-gamma-glutamyl-meso-2,6-diaminopimelate → H+ + phosphate + ADP + UDP-N-acetylmuramoyl-L-alanyl-D-glutamyl-meso-2,6-diaminopimeloyl-D-alanyl-D-alanine in the cytosol. UDP-N-acetylmuramoyl-L-alanyl-D-glutamyl-meso-2,6-diaminopimeloyl-D-alanyl-D-alanine synthetase (EC 6.3.2.10), encoded by 565047.3.peg.877.
- S-Adenosyl-L-methionine + 2-Octaprenyl-6-methoxy-1,4-benzoquinone → H+ + S-Adenosyl-L-homocysteine + 2-Octaprenyl-3-methyl-6-methoxy-1,4-benzoquinone in the cytosol. URFGTT (EC 2.1.1.163, 2.1.1.201), encoded by 565047.3.peg.1385.

Subsystem: Cell wall biosynthesis